Fatty acid oxidation in Helicobacter pylori B38
Subsystem of AGORA2 Helicobacter pylori B38, a genome-scale metabolic model of Helicobacter pylori B38, version 2.01. It holds 9 reactions and 7 genes.
Reactions are grouped by the subsystem they have in other AGORA2 strains.

reaction | equation | compartment | EC | gene rule | PMID
acetyl-CoA C-acyltransferase (butanoyl-CoA) (r) | Acetyl-CoA + Butanoyl-CoA ⇌ 3-Oxohexanoyl-CoA + Coenzyme A | cytoplasm | 2.3.1.16 | HELPY_RS03295 or WP_001006823.1 or HELPY_RS03295 | -
acetyl-CoA C-acyltransferase (hexanoyl-CoA) (r) | Acetyl-CoA + Hexanoyl-CoA (n-C6:0CoA) ⇌ 3-Oxooctanoyl-CoA + Coenzyme A | cytoplasm | 2.3.1.16 | HELPY_RS03295 | -
acetyl-CoA C-acyltransferase (octanoyl-CoA) (r) | Acetyl-CoA + Octanoyl-CoA (n-C8:0CoA) ⇌ 3-Oxodecanoyl-CoA + Coenzyme A | cytoplasm | 2.3.1.16 | HELPY_RS03295 | -
acetyl-CoA C-acyltransferase (decanoyl-CoA) (r) | Acetyl-CoA + Decanoyl-CoA (n-C10:0CoA) ⇌ 3-Oxododecanoyl-CoA + Coenzyme A | cytoplasm | 2.3.1.16 | HELPY_RS03295 | -
acetyl-CoA C-acyltransferase (dodecanoyl-CoA) (r) | Acetyl-CoA + Dodecanoyl-CoA (n-C12:0CoA) ⇌ 3-Oxotetradecanoyl-CoA + Coenzyme A | cytoplasm | 2.3.1.16 | HELPY_RS03295 | -
acetyl-CoA C-acyltransferase (tetradecanoyl-CoA) (r) | Acetyl-CoA + Tetradecanoyl-CoA (n-C14:0CoA) ⇌ 3-oxopalmitoyl-CoA(4-) + Coenzyme A | cytoplasm | 2.3.1.16 | HELPY_RS03295 | -
O-Acylcarnitine acylhydrolase | Water + O-Acylcarnitine ⇌ R total + L-Carnitine + proton | cytoplasm | - | WP_000542251.1 | -
Acetyl Coenzyme A Acp Transacylase | acyl carrier protein + Acetyl-CoA ⇌ Acetyl-ACP + Coenzyme A | cytoplasm | 2.3.1.38 | HELPY_RS01015 and HELPY_RS03955 | -
Palmitoyl-CoA:retinol O-acyltransferase | O2 + Palmitoyl-CoA (n-C16:0CoA) + All-trans-Retinol → Retinyl Palmitate + Coenzyme A + Water | cytoplasm | - | HELPY_RS04305 or WP_001161792.1 | -